Purine metabolism in Saccharomyces cerevisiae S288C
Subsystem of The Consensus Genome-Scale Metabolic Model of Yeast (kaistsystemsbiology/MEResource), a genome-scale metabolic model of Saccharomyces cerevisiae S288C. It holds 3 reactions and 3 genes.
The model file names no subsystems; reactions are grouped by the subsystem or pathway that their identifiers have in BiGG, VMH, KEGG or MetaCyc, so a group may be only a fragment of its pathway.

reaction | equation | compartment | EC | gene rule | PMID
adenylate kinase | AMP + ATP → 2 ADP | mitochondrion | 2.7.4.10 | ADK2 [YER170W] | -
nucleoside diphosphate kinase | ATP + IDP → ADP + ITP | cytoplasm | 2.7.4.6 | YNK1 [YKL067W] | -
phosphoribosylaminoimidazole-carboxylase | 5'-phosphoribosyl-5-aminoimidazole + CO2 → H+ + phosphoribosyl-carboxy-aminoimidazole | cytoplasm | 4.1.1.21 | ADE2 [YOR128C] | -